GlycolysisGluconeogenesis in Salmonella enterica subsp. enterica serovar Typhimurium str. LT2
Subsystem of Salmonella enterica subsp. enterica serovar Typhimurium str. LT2 (cnapy-org/metabolic-pathway-maps), a genome-scale metabolic model of Salmonella enterica subsp. enterica serovar Typhimurium str. LT2. It holds 22 reactions and 31 genes.

1. Enolase (ENO), EC 4.2.1.11
   D-Glycerate 2-phosphate ⇌ H2O + Phosphoenolpyruvate  (cytosol)
   Genes: eno [STM2952]

2. Pyruvate kinase (PYK), EC 2.7.1.40
   ADP + H+ + Phosphoenolpyruvate → ATP + Pyruvate  (cytosol)
   Genes: pykA [STM1888] or pykF [STM1378]

3. Pyruvate dehydrogenase (PDH), EC 1.2.1, 1.2.1.51, 1.2.4.1
   CoA + NAD+ + Pyruvate → Acetyl-CoA + CO2 + NADH  (cytosol)
   Genes: aceF [STM0153] and aceE [STM0152] and lpdA [STM0154]

4. Phosphoenolpyruvate synthase (PPS), EC 2.7.9.2
   ATP + H2O + Pyruvate → AMP + 2 H+ + Phosphoenolpyruvate + Phosphate  (cytosol)
   Genes: pps [STM1349]

5. Glucose-1-phosphatase (G1PPpp), EC 3.1.3.10
   D-Glucose 1-phosphate + H2O → D-Glucose + Phosphate  (periplasm)
   Genes: agp [STM1117]

6. Phosphoglycerate mutase (PGM), EC 5.4.2.1, 5.4.2.11, 5.4.2.12
   D-Glycerate 2-phosphate ⇌ 3-Phospho-D-glycerate  (cytosol)
   Genes: gpmB [STM4585] or pmgI [STM3704] or gpmA [STM0772]

7. Phosphoglycerate kinase (PGK), EC 2.7.2.3
   3-Phospho-D-glycerate + ATP ⇌ 3-Phospho-D-glyceroyl phosphate + ADP  (cytosol)
   Genes: pgk [STM3069]

8. Glyceraldehyde-3-phosphate dehydrogenase (GAPD), EC 1.2.1.12, 1.2.1.59
   Glyceraldehyde 3-phosphate + NAD+ + Phosphate ⇌ 3-Phospho-D-glyceroyl phosphate + H+ + NADH  (cytosol)
   Genes: gapA [STM1290]

9. Fructose 6-phosphate aldolase (F6PA), EC 4.1.2
   D-Fructose 6-phosphate ⇌ Dihydroxyacetone + Glyceraldehyde 3-phosphate  (cytosol)
   Genes: talC [STM4109]

10. Fructose-bisphosphate aldolase (FBA), EC 4.1.2.13
   D-Fructose 1,6-bisphosphate ⇌ Dihydroxyacetone phosphate + Glyceraldehyde 3-phosphate  (cytosol)
   Genes: fbaB [STM2141] or fba [STM3068]

11. Triose-phosphate isomerase (TPI), EC 5.3.1.1
   Dihydroxyacetone phosphate ⇌ Glyceraldehyde 3-phosphate  (cytosol)
   Genes: tpiA [STM4081]

12. Fructose-bisphosphatase (FBP), EC 3.1.3.11
   D-Fructose 1,6-bisphosphate + H2O → D-Fructose 6-phosphate + Phosphate  (cytosol)
   Genes: glpX [STM4085] or fbp [STM4415]

13. Phosphofructokinase (PFK), EC 2.7.1.11
   ATP + D-Fructose 6-phosphate → ADP + D-Fructose 1,6-bisphosphate + H+  (cytosol)
   Genes: pfkA [STM4062] or pfkB [STM1326]

14. Glucose-6-phosphate isomerase (PGI), EC 5.3.1.9
   D-Glucose 6-phosphate ⇌ D-Fructose 6-phosphate  (cytosol)
   Genes: pgi [STM4221]

15. Glucose-6-phosphate phosphatase (G6PP), EC 3.1.3.58, 3.1.3.9
   D-Glucose 6-phosphate + H2O → D-Glucose + Phosphate  (cytosol)
   Genes: ybiV(2) [STM0840] or ybiV(1) [STM0842]

16. Hexokinase (D-glucose:ATP) (HEX1), EC 2.7.1.1, 2.7.1.2
   ATP + D-Glucose → ADP + D-Glucose 6-phosphate + H+  (cytosol)
   Genes: glk [STM2403]

17. 1,4-alpha-glucan branching enzyme (glycogen -> bglycogen) (GLBRAN2), EC 2.4.1.18
   Glycogen → Branching glycogen  (cytosol)
   Genes: glgB [STM3538]

18. Glycogen phosphorylase (GLCP2), EC 2.4.1.1
   Branching glycogen + Phosphate → D-Glucose 1-phosphate  (cytosol)
   Genes: malP [STM3514] or glgP [STM3534]

19. Glucose-1-phosphate adenylyltransferase (GLGC), EC 2.7.7.27
   ATP + D-Glucose 1-phosphate + H+ → ADPglucose + Diphosphate  (cytosol)
   Genes: glgC [STM3536]

20. Glycogen synthase (ADPGlc) (GLCS1), EC 2.4.1.21
   ADPglucose → ADP + Glycogen + H+  (cytosol)
   Genes: glgA [STM3535]

21. Glycogen phosphorylase (GLCP)
   Glycogen + Phosphate → D-Glucose 1-phosphate  (cytosol)
   Genes: glgP [STM3534] or malP [STM3514]

22. Glycogen debranching enzyme (bglycogen -> glycogen) (GLDBRAN2), EC 2.4.1.18
   Branching glycogen → Glycogen  (cytosol)
   Genes: glgX [STM3537]

Genes: eno, talC, fbaB, fba, glpX, fbp, agp, ybiV(2), ybiV(1), gapA, glgB, glgP, malP, glgA, glgX, glgC, glk, aceF, aceE, lpdA, pfkA, pfkB, pgi, pgk, gpmB, pmgI, gpmA, pps, pykA, pykF, tpiA